Organism: Saccharomyces cerevisiae S288C
Source: YMDB

Proteins
Probable 1-acyl-sn-glycerol-3-phosphate acyltransferase (SLC1, YDL052C, P33333); Glycerol-3-phosphate O-acyltransferase 1 (GPT1, YBL011W, P32784); Glycerol-3-phosphate O-acyltransferase 2 (GPT2, YKR067W, P36148); Lysophospholipid acyltransferase (ALE1, YOR175C, Q08548); CDP-diacylglycerol--glycerol-3-phosphate 3-phosphatidyltransferase (PGS1, YCL004W, P25578); Phosphatidate cytidylyltransferase (CDS1, YBR029C, P38221); Cardiolipin synthase (CRD1, YDL142C, Q07560); Lipase 5 (TGL5, YOR081C, Q12043); Lipase 4 (TGL4, YKR089C, P36165); Phosphatidylglycerophosphatase GEP4, mitochondrial (GEP4, YHR100C, P38812); Taz1p (N1NWI7); Cld1p (N1P9W4); Mitochondrial distribution and morphology protein 35 (MDM35, YKL053C-A, O60200); Mitochondrial distribution and morphology protein 10 (MDM10, YAL010C, P18409); Maintenance of mitochondrial morphology protein 1 (MMM1, YLL006W, P41800); Mitochondrial distribution and morphology protein 34 (MDM34, YGL219C, P53083); Phosphatidate cytidylyltransferase, mitochondrial (TAM41, YGR046W, P53230); Protein UPS1, mitochondrial (UPS1, YLR193C, Q05776); Lysophosphatidic acid:oleoyl-CoA acyltransferase 1 (LOA1, YPR139C, Q06508); Mitochondrial distribution and morphology protein 12 (MDM12, YOL009C, Q92328)

Metabolites
Coenzyme A; Glycerol 3-phosphate; Pyrophosphate; LPA(16:0/0:0); Cytidine triphosphate; Palmityl-CoA; Dihydroxyacetone phosphate; Cytidine monophosphate; NADPH; NADP; hexadec-2-enoyl-CoA; palmitoyl-CoA; hydron; water; phosphate; PA(16:0/16:1(9Z)); CL(10:0/18:1(9Z)/22:1(11Z)/22:1(9Z)); 1-MLCL(0:0/16:0/16:0/16:0); 2-MLCL(16:0/16:0/16:0/0:0); CDP-DG(10:0/18:1(9Z)); CDP-DG(16:0/16:0); PA(10:0/18:1(9Z)); PGP(16:0/16:0); PG(16:0/16:0); Glycerone phosphate

Reactions of these enzymes among the pathway's metabolites
1. CDP-DG(16:0/16:0) + Glycerol 3-phosphate => PGP(16:0/16:0) + hydron + Cytidine monophosphate; enzyme: CDP-diacylglycerol--glycerol-3-phosphate 3-phosphatidyltransferase (PGS1)
2. PGP(16:0/16:0) + water => phosphate + PG(16:0/16:0); enzyme: Phosphatidylglycerophosphatase GEP4, mitochondrial (GEP4)
3. PG(16:0/16:0) + CDP-DG(16:0/16:0) => Cytidine monophosphate + Hydrogen Ion + CL(10:0/18:1(9Z)/22:1(11Z)/22:1(9Z)); enzyme: Cardiolipin synthase (CRD1)
4. CL(10:0/18:1(9Z)/22:1(11Z)/22:1(9Z)) => 1-MLCL(0:0/16:0/16:0/16:0); enzyme: Cld1p (N1P9W4)
5. PA(10:0/18:1(9Z)) + Hydrogen Ion + Cytidine triphosphate => Pyrophosphate + CDP-DG(10:0/18:1(9Z)); enzyme: Phosphatidate cytidylyltransferase (CDS1), Phosphatidate cytidylyltransferase, mitochondrial (TAM41)
6. CDP-DG(10:0/18:1(9Z)) + Glycerol 3-phosphate => PGP(16:0/16:0) + Hydrogen Ion + Cytidine monophosphate; enzyme: CDP-diacylglycerol--glycerol-3-phosphate 3-phosphatidyltransferase (PGS1)
7. 2-MLCL(16:0/16:0/16:0/0:0) => CL(10:0/18:1(9Z)/22:1(11Z)/22:1(9Z)); enzyme: Taz1p (N1NWI7)

Pathway: Cardiolipin Biosynthesis CL(10:0/18:1(9Z)/22:1(11Z)/22:1(9Z)) (PW005807)